KBase model GCF_000294715.1: Glutathione metabolism
Organism: Bartonella quintana RM-11
4 reactions and 6 genes.
The model file names no subsystems; reactions are grouped by the subsystem or pathway that their identifiers have in BiGG, VMH, KEGG or MetaCyc, so a group may be only a fragment of its pathway.

reaction | equation | compartment | EC | gene rule | PMID
rxn00650_c0: L-cysteinylglycine dipeptidase | H2O + Cys-Gly <=> Glycine + L-Cysteine | cytosol | 3.4.11.1, 3.4.11.2, 3.4.11.23 | RM11_RS03140 or RM11_RS02075 or RM11_RS00945 | -
rxn00351_c0: gamma-L-Glutamyl-L-cysteine:glycine ligase (ADP-forming) | ATP + Glycine + gamma-Glutamylcysteine => ADP + Phosphate + GSH + H+ | cytosol | 6.3.2.3 | RM11_RS01130 | -
rxn00086_c0: glutathione:NADP+ oxidoreductase | NADP + 2 GSH <=> NADPH + H+ + Oxidized glutathione | cytosol | 1.6.4.2, 1.8.1.7 | RM11_RS03410 | -
rxn00646_c0: L-Glutamate:L-cysteine gamma-ligase (ADP-forming) | ATP + L-Glutamate + L-Cysteine => ADP + Phosphate + H+ + gamma-Glutamylcysteine | cytosol | 6.3.2.2 | RM11_RS01495 | -

Genes: RM11_RS01130, RM11_RS01495, RM11_RS03140, RM11_RS02075, RM11_RS00945, RM11_RS03410